# Sulfoquinovose metabolism - Synechococcus sp. LA31
KEGG pathway synl00566
Organism: Synechococcus sp. LA31 (Prokaryotes > Bacteria > Cyanobacteriota > Synechococcus)
Projected from a reference pathway through KEGG orthologs, so not all of it need apply to this organism.
Only part of this genome's gene assignments is listed here.

Reactions:
- UDP-glucose => UDP-6-sulfoquinovose. UDP-glucose + Sulfite <=> UDP-6-sulfoquinovose + H2O (R05775, EC 3.13.1.1). Catalysed by UDP-sulfoquinovose synthase: KJJ24_11880.
